One carbon pool by folate in Veillonella sp. CAG:933 (metagenomic species pangenome msp_0483)
Subsystem of Gut microbiome atlas model msp_0483, a genome-scale metabolic model of Veillonella sp. CAG:933 (metagenomic species pangenome msp_0483). It holds 16 reactions.
The model file names no subsystems; reactions are grouped by the subsystem or pathway that their identifiers have in BiGG, VMH, KEGG or MetaCyc, so a group may be only a fragment of its pathway.

1. 5,6,7,8-Tetrahydrofolate:NAD+ oxidoreductase (rxn00684), EC 1.5.1.3
   NADH + H+ + Dihydrofolate => NAD + Tetrahydrofolate  (cytosol)

2. Formate:tetrahydrofolate ligase (ADP-forming) (rxn00690), EC 3.5.4.9, 6.3.4.3
   ATP + Formate + Tetrahydrofolate => ADP + Phosphate + 10-Formyltetrahydrofolate  (cytosol)

3. 5,10-Methenyltetrahydrofolate 5-hydrolase(decyclizing) (rxn01211), EC 3.5.4.9, 6.3.4.3
   H2O + 5-10-Methenyltetrahydrofolate <=> H+ + 10-Formyltetrahydrofolate  (cytosol)

4. 10-Formyltetrahydrofolate:L-methionyl-tRNA N-formyltransferase (rxn06538), EC 2.1.2.9
   10-Formyltetrahydrofolate + L-Methionyl-tRNA => H+ + Tetrahydrofolate + N-Formylmethionyl-tRNA  (cytosol)

5. dihydrofolate reductase (rxn12649), EC 1.5.1.3
   2 NADP + Tetrahydrofolate => 2 NADPH + 2 H+ + Folate  (cytosol)

6. 5,6,7,8-Tetrahydrofolate:NAD+ oxidoreductase (rxn14120), EC 1.5.1.3
   2 NAD + Tetrahydrofolate <=> 2 NADH + 2 H+ + Folate  (cytosol)

7. 5,6,7,8-Tetrahydrofolate:NADP+ oxidoreductase (rxn00686), EC 1.5.1.3
   NADPH + H+ + Dihydrofolate => NADP + Tetrahydrofolate  (cytosol)

8. 5,10-methylenetetrahydrofolate:NADP+ oxidoreductase (rxn00907), EC 1.5.1.5
   NADP + 5-10-Methylenetetrahydrofolate <=> NADPH + 5-10-Methenyltetrahydrofolate  (cytosol)

9. rxn03005, EC 2.1.2.2
   H2O + 5-10-Methenyltetrahydrofolate + GAR => 2 H+ + Tetrahydrofolate + N-Formyl-GAR  (cytosol)

10. 5-methyltetrahydrofolate:NADP+ oxidoreductase (rxn00910), EC 1.5.1.20, 1.7.99.5
   NADPH + H+ + 5-10-Methylenetetrahydrofolate => NADP + 5-Methyltetrahydrofolate  (cytosol)

11. Dihydrofolate:NAD+ oxidoreductase (rxn01601), EC 1.5.1.3
   NAD + Dihydrofolate => NADH + H+ + Folate  (cytosol)

12. Dihydrofolate:NADP+ oxidoreductase (rxn01602), EC 1.5.1.3
   NADP + Dihydrofolate => NADPH + H+ + Folate  (cytosol)

13. 5-Formyltetrahydrofolate cyclo-ligase (ADP-forming) (rxn01653), EC 6.3.3.2
   ATP + 5-Formyltetrahydrofolate => ADP + Phosphate + 5-10-Methenyltetrahydrofolate  (cytosol)

14. 5-Formiminotetrahydrofolate ammonia-lyase (cyclizing) (rxn01654), EC 4.3.1.4
   2 H+ + 5-Formiminotetrahydrofolate => NH3 + 5-10-Methenyltetrahydrofolate  (cytosol)

15. 5-Formyltetrahydrofolate:L-glutamate N-formiminotransferase (rxn02283), EC 2.1.2.5
   L-Glutamate + 5-Formyltetrahydrofolate => H+ + Tetrahydrofolate + N-Formyl-L-glutamate  (cytosol)

16. 5-methyltetrahydrofolate:NAD+ oxidoreductase (rxn04954), EC 1.5.1.20
   NADH + H+ + 5-10-Methylenetetrahydrofolate => NAD + 5-Methyltetrahydrofolate  (cytosol)